Anaplerotic Reactions in Escherichia coli str. K-12 substr. MG1655
Subsystem of NFructModel (HelgeMonsson/MasterThesis), a genome-scale metabolic model of Escherichia coli str. K-12 substr. MG1655. It holds 8 reactions and 10 genes.
The model file names no subsystems; reactions are grouped by the subsystem or pathway that their identifiers have in BiGG, VMH, KEGG or MetaCyc, so a group may be only a fragment of its pathway.

reaction | equation | compartment | EC | gene rule | PMID
ICL: Isocitrate lyase | Isocitrate => Glyoxylate + Succinate | cytosol | 4.1.3.1 | aceA | -
MALS: Malate synthase | Acetyl-CoA + Glyoxylate + H2O => CoA + H+ + L-Malate | cytosol | 2.3.3.9 | aceB or glcB | -
ME1: Malic enzyme (NAD) | L-Malate + NAD+ => CO2 + NADH + Pyruvate | cytosol | 1.1.1.38, 1.1.1.39 | maeA | -
ME2: Malic enzyme (NADP) | L-Malate + NADP+ => CO2 + NADPH + Pyruvate | cytosol | 1.1.1.40 | maeB | -
PPA: Inorganic diphosphatase | H2O + Diphosphate => H+ + 2 Phosphate | cytosol | 3.6.1.1 | umpG or ppx or ppa | -
PPA2: Inorganic triphosphatase | H2O + Inorganic triphosphate => H+ + Phosphate + Diphosphate | cytosol | 3.6.1.25 | ppx or umpG | -
PPC: Phosphoenolpyruvate carboxylase | CO2 + H2O + Phosphoenolpyruvate => H+ + Oxaloacetate + Phosphate | cytosol | 4.1.1.31 | ppc | -
PPCK: Phosphoenolpyruvate carboxykinase | ATP + Oxaloacetate => ADP + CO2 + Phosphoenolpyruvate | cytosol | 4.1.1.49 | pck | -